Lipopolysaccharide biosynthesis in Anaeromassilibacillus sp. An200
Subsystem of 1965587.0 (lanl/friendlyNets), a genome-scale metabolic model of Anaeromassilibacillus sp. An200. It holds 3 reactions and 4 genes.
The model file names no subsystems; reactions are grouped by the subsystem or pathway that their identifiers have in BiGG, VMH, KEGG or MetaCyc, so a group may be only a fragment of its pathway.

- Sedoheptulose7-phosphate <=> D-Glycero-D-manno-heptose7-phosphate in the cytosol. D-glycero-beta-D-manno-heptose-7-phosphate aldose-ketose-isomerase (EC 5.3.1.28), encoded by WP_087238550.1.
- UDP-N-acetylglucosamine + H+ + HMA => UDP-3-O-(beta-hydroxymyristoyl)-N-acetylglucosamine + ACP in the cytosol. (R)-3-Hydroxytetradecanoly-[acyl-carrier-protein]:UDP-N-acetyl-glucosamine 3-O-(3-hydroxytetradecanoyl)transferase (EC 2.3.1.129), encoded by WP_087240782.1 or WP_087237952.1 or WP_087241243.1.
- Sedoheptulose7-phosphate <=> (5R)-5-[(1R)-1-hydroxy-2-(phosphonatooxy)ethyl]-alpha-D-lyxopyranose in the cytosol. D-glycero-alpha-D-manno-heptose 7-phosphate aldose-ketose-isomerase (EC 5.3.1.28), encoded by WP_087238550.1.